Path2Models BMID000000140623: beta-Alanine metabolism
Organism: Ruegeria pomeroyi (strain ATCC 700808 / DSM 15171 / DSS-3)
13 reactions and 20 genes.
The model assigns no subsystems; reactions are grouped by the KEGG pathway of their KEGG reaction, so a group may be only a fragment of its pathway. Arrows are two-way because the pipeline did not curate directions.

- H(+) + uracil + NADPH <=> NADP(+) + 5,6-dihydrouracil in the intracellular. 5,6-Dihydrouracil:NADP+ oxidoreductase (EC 1.3.1.1, 1.3.1.2), encoded by SPO1777.
- H2O + 5,6-dihydrouracil <=> H(+) + N-carbamoyl-beta-alaninate in the intracellular. 5,6-Dihydrouracil amidohydrolase (EC 3.5.2.2), encoded by SPO1783.
- 2 H(+) + H2O + N-carbamoyl-beta-alaninate <=> CO(2) + beta-alanine zwitterion + NH4(+) in the intracellular. N-Carbamoyl-beta-alanine amidohydrolase (EC 3.5.1.6), encoded by SPO1781.
- 3-oxopropanoate + L-glutamate <=> beta-alanine zwitterion + 2-oxoglutarate in the intracellular. beta-alanine:2-oxoglutarate aminotransferase (EC 2.6.1.19, 2.6.1.55), encoded by SPOA0274.
- H(+) + diphosphate(3-) + AMP + (R)-pantothenate <=> beta-alanine zwitterion + ATP + (R)-pantoate in the intracellular. (R)-Pantoate:beta-alanine ligase (AMP-forming) (EC 6.3.2.1), encoded by SPO0103.
- H2O + 3-ammoniopropanal + NAD(+) <=> 2 H(+) + NADH(2-) + beta-alanine zwitterion in the intracellular. 3-aminopropanal:NAD+ oxidoreductase (EC 1.2.1.-, 1.2.1.19, 1.2.1.3, 1.2.1.5, 1.2.1.8), encoded by SPO0097 or SPO0235 or SPO3191 or SPO3368 or SPO3382.
- 3-oxopropanoate + L-alanine zwitterion <=> beta-alanine zwitterion + pyruvate in the intracellular. L-Alanine:3-oxopropanoate aminotransferase (EC 2.6.1.18), encoded by SPOA0274.
- H2O + 4-ammoniobutanal + NAD(+) <=> 2 H(+) + NADH(2-) + 4-aminobutanoate in the intracellular. 4-aminobutanal:NAD+ 1-oxidoreductase (EC 1.2.1.-, 1.2.1.19, 1.2.1.3), encoded by SPO0097 or SPO0235 or SPO3191 or SPO3368 or SPO3382.
- CoA + 3-oxopropanoate + NAD(+) <=> NADH(2-) + CO(2) + acetyl-CoA(4-) in the intracellular. 3-Oxopropanoate:NAD+ oxidoreductase (decarboxylating, CoA-acetylating) (EC 1.2.1.-, 1.2.1.18, 1.2.1.27), encoded by SPO2203.
- CO(2) + acetyl-CoA(4-) + NADPH <=> CoA + 3-oxopropanoate + NADP(+) in the intracellular. 3-Oxopropanoate:NADP+ oxidoreductase (decarboxylating, CoA-acetylating) (EC 1.2.1.-, 1.2.1.18), encoded by SPO2203.
- H(+) + NADH(2-) + uracil <=> 5,6-dihydrouracil + NAD(+) in the intracellular. 5,6-Dihydrouracil:NAD+ oxidoreductase (EC 1.3.1.1), encoded by SPO1777.
- H(+) + propionyl-CoA(4-) + FAD <=> H(+) + FADH2 + acryloyl-CoA(4-) in the intracellular. Propanoyl-CoA:(acceptor) 2,3-oxidoreductase (EC 1.3.8.7, 1.3.99.3), encoded by SPO0575 or SPO0879 or SPO2538 or SPO2698 or SPOA0288 or SPOA0403.
- H2O + acryloyl-CoA(4-) <=> 3-hydroxypropanoyl-CoA(4-) in the intracellular. 3-Hydroxypropionyl-CoA hydro-lyase (EC 4.2.1.116, 4.2.1.17), encoded by SPO2920 or SPO3646 or SPOA0424.